One subsystem of Lactobacillus parabuchneri strain FAM21835 (Tjmoutinho/Lactobacillus), a genome-scale metabolic model of Lentilactobacillus parabuchneri: 8 reactions and 6 genes.
The model file names no subsystems; reactions are grouped by the subsystem or pathway that their identifiers have in BiGG, VMH, KEGG or MetaCyc, so a group may be only a fragment of its pathway.

1. D-ribulose 5-phosphate formate-lyase (L-3,4-dihydroxybutan-2-one 4-phosphate-forming), EC 4.1.99.12
   D-Ribulose5-phosphate → Formate + H+ + 3-4-dihydroxy-2-butanone4-phosphate  (cytosol)
   Genes: 152331_._24_._peg_._50 and 152331_._24_._peg_._50

2. 5-amino-6-(D-ribitylamino)uracil butanedionetransferase, EC 2.5.1.78
   4--1-D-Ribitylamino-5-aminouracil + 3-4-dihydroxy-2-butanone4-phosphate ⇌ 2 H2O + Phosphate + H+ + 6-7-Dimethyl-8--1-D-ribityllumazine  (cytosol)
   Genes: 152331_._24_._peg_._49

3. 6,7-Dimethyl-8-(1-D-ribityl)lumazine:6,7-dimethyl-8-(1-D-ribityl)lumazine 2,3-butanediyltransferase, EC 2.5.1.9
   H+ + 2 6-7-Dimethyl-8--1-D-ribityllumazine → Riboflavin + 4--1-D-Ribitylamino-5-aminouracil  (cytosol)
   Genes: 152331_._24_._peg_._51

4. ATP:riboflavin 5'-phosphotransferase, EC 2.7.1.26
   ATP + Riboflavin ⇌ ADP + FMN + H+  (cytosol)
   Genes: 152331_._24_._peg_._2308 and 152331_._24_._peg_._2308

5. ATP:FMN adenylyltransferase, EC 2.7.7.2
   ATP + FMN → PPi + FAD  (cytosol)
   Genes: 152331_._24_._peg_._2308 and 152331_._24_._peg_._2308

6. GTP 7,8-8,9-dihydrolase (diphosphate-forming), EC 3.5.4.25
   3 H2O + GTP → PPi + Formate + 3 H+ + 2,5-Diamino-6-(5'-phosphoribosylamino)-4-pyrimidineone  (cytosol)
   Genes: 152331_._24_._peg_._50

7. 2,5-Diamino-6-hydroxy-4-(5-phosphoribosylamino)-pyrimidine 2-aminohydrolase, EC 3.5.4.26
   H2O + H+ + 2,5-Diamino-6-(5'-phosphoribosylamino)-4-pyrimidineone → NH3 + 5-Amino-6--5-phosphoribosylaminouracil  (cytosol)
   Genes: (152331_._24_._peg_._52 and 152331_._24_._peg_._52) or 152331_._24_._peg_._1196

8. 5-amino-6-(5-phosphoribitylamino)uracil:NADP+ 1'-oxidoreductase, EC 1.1.1.193
   NADP + 5-Amino-6--5-phosphoribitylaminouracil ⇌ NADPH + H+ + 5-Amino-6--5-phosphoribosylaminouracil  (cytosol)
   Genes: 152331_._24_._peg_._52 or 152331_._24_._peg_._52

Subsystem: Riboflavin metabolism